Path2Models BMID000000142040: Streptomycin biosynthesis
Organism: Thermotoga petrophila (strain RKU-1 / ATCC BAA-488 / DSM 13995)
5 reactions and 8 genes.
The model assigns no subsystems; reactions are grouped by the KEGG pathway of their KEGG reaction, so a group may be only a fragment of its pathway. Arrows are two-way because the pipeline did not curate directions.

1. ATP:D-glucose 6-phosphotransferase (MNXR2720_i), EC 2.7.1.1, 2.7.1.2
   H(+) + beta-D-glucose 6-phosphate(2-) + ADP <-> ATP + D-glucopyranose  (intracellular)
   Genes: Tpet_1323

2. 1D-myo-inositol-3-phosphate lyase (isomerizing) (MNXR60386_i), EC 5.5.1.4
   beta-D-glucose 6-phosphate(2-) <-> 1D-myo-inositol 3-phosphate(2-)  (intracellular)
   Genes: Tpet_1373 or MetaCyc_GHJI_1414_MONOMER

3. 1D-myo-Inositol 3-phosphate phosphohydrolase (MNXR3546_i), EC 3.1.3.25
   H2O + 1D-myo-inositol 3-phosphate(2-) <-> myo-inositol + phosphate  (intracellular)
   Genes: Tpet_1378 or MetaCyc_GHJI_1420_MONOMER

4. myo-Inositol:NAD+ 2-oxidoreductase (MNXR3109_i), EC 1.1.1.18
   H(+) + NADH(2-) + 2,4,6/3,5-pentahydroxycyclohexanone <-> myo-inositol + NAD(+)  (intracellular)
   Genes: Tpet_0506

5. dTTP:alpha-D-glucose-1-phosphate thymidylyltransferase (MNXR31449_i), EC 2.7.7.24, 2.7.7.33
   H(+) + diphosphate(3-) + dTDP-alpha-D-glucose <-> H(+) + dTTP(3-) + alpha-D-glucose 1-phosphate(2-)  (intracellular)
   Genes: Tpet_0065 or MetaCyc_GHJI_65_MONOMER

Genes: Tpet_1323, Tpet_1378, MetaCyc_GHJI_1420_MONOMER, Tpet_1373, MetaCyc_GHJI_1414_MONOMER, Tpet_0065, MetaCyc_GHJI_65_MONOMER, Tpet_0506